Biosynthesis of cofactors - Rhodospirillum rubrum ATCC 11170 (part 1 of 2)
KEGG pathway rru01240
Organism: Rhodospirillum rubrum ATCC 11170 (Prokaryotes > Bacteria > Alphaproteobacteria > Rhodospirillum)
The steps and any description are KEGG's general ones. This genome's genes are matched to them by orthology.
Class: Pathway map

Cobalamin biosynthesis, cobyrinate a,c-diamide => cobalamin (module M00122, complete in this genome):
(1) Cob(II)yrinate a,c diamide => Adenosyl cobyrinate a,c diamide. 2 ATP + 2 Cob(II)yrinate a,c diamide + [Reduced NADPH---hemoprotein reductase] <=> 2 Triphosphate + 2 Adenosyl cobyrinate a,c diamide + [Oxidized NADPH---hemoprotein reductase] (R12184, EC 2.5.1.17). Catalysed by cob(I)alamin adenosyltransferase: Rru_A3076; cob(I)alamin adenosyltransferase: Rru_A3367.
(2) Adenosyl cobyrinate a,c diamide => Adenosyl cobyrinate hexaamide. Adenosyl cobyrinate a,c diamide + 4 L-Glutamine + 4 ATP + 4 H2O <=> Adenosyl cobyrinate hexaamide + 4 L-Glutamate + 4 Orthophosphate + 4 ADP (R05225, EC 6.3.5.10). Catalysed by adenosylcobyric acid synthase: Rru_A3381, Rru_A3549, Rru_A3550.
(3) Adenosyl cobyrinate hexaamide => Adenosyl cobinamide. ATP + Adenosyl cobyrinate hexaamide + (R)-1-Aminopropan-2-ol <=> ADP + Orthophosphate + Adenosyl cobinamide (R07302, EC 6.3.1.10). Catalysed by cobalamin biosynthesis protein CobC: Rru_A2651; adenosylcobinamide-phosphate synthase: Rru_A3382.
(4) Adenosyl cobinamide => Adenosyl cobinamide phosphate. Adenosyl cobinamide + ATP <=> Adenosyl cobinamide phosphate + ADP (R05221, EC 2.7.1.156). Catalysed by adenosylcobinamide kinase / adenosylcobinamide-phosphate guanylyltransferase: Rru_A0670. Alternatively: Adenosyl cobinamide + GTP <=> Adenosyl cobinamide phosphate + GDP (R06558, EC 2.7.1.156). Catalysed by adenosylcobinamide kinase / adenosylcobinamide-phosphate guanylyltransferase: Rru_A0670.
  Alternative to steps 3-4: Adenosyl cobyrinate hexaamide => Adenosyl cobinamide phosphate. Adenosyl cobyrinate hexaamide + D-1-Aminopropan-2-ol O-phosphate + ATP <=> Adenosyl cobinamide phosphate + ADP + Orthophosphate (R06529, EC 6.3.1.10). Catalysed by cobalamin biosynthesis protein CobC: Rru_A2651; adenosylcobinamide-phosphate synthase: Rru_A3382.
(5) Adenosyl cobinamide phosphate => Adenosine-GDP-cobinamide. Adenosyl cobinamide phosphate + GTP <=> Adenosine-GDP-cobinamide + Diphosphate (R05222, EC 2.7.7.62). Catalysed by adenosylcobinamide kinase / adenosylcobinamide-phosphate guanylyltransferase: Rru_A0670.
(6) New starting compound: Dimethylbenzimidazole => N1-(5-Phospho-alpha-D-ribosyl)-5,6-dimethylbenzimidazole. Nicotinate D-ribonucleotide + Dimethylbenzimidazole <=> Nicotinate + N1-(5-Phospho-alpha-D-ribosyl)-5,6-dimethylbenzimidazole + H+ (R04148, EC 2.4.2.21). Catalysed by nicotinate-nucleotide--dimethylbenzimidazole phosphoribosyltransferase: Rru_A0667.
(7) N1-(5-Phospho-alpha-D-ribosyl)-5,6-dimethylbenzimidazole => alpha-Ribazole. N1-(5-Phospho-alpha-D-ribosyl)-5,6-dimethylbenzimidazole + H2O <=> alpha-Ribazole + Orthophosphate (R04594, EC 3.1.3.73). Catalysed by alpha-ribazole phosphatase: Rru_A0669.
(8) Adenosine-GDP-cobinamide + alpha-Ribazole => Cobamide coenzyme. Cobamide coenzyme + GMP <=> Adenosine-GDP-cobinamide + alpha-Ribazole (R05223, EC 2.7.8.26). Catalysed by adenosylcobinamide-GDP ribazoletransferase: Rru_A0668.

Pyrimidine ribonucleotide biosynthesis, UMP => UDP/UTP,CDP/CTP (module M00052, complete in this genome):
(1) UMP <=> UDP. ATP + UMP <=> ADP + UDP (R00158, EC 2.7.4.22). Catalysed by uridylate kinase: Rru_A1588.
(2) UDP <=> UTP. ATP + UDP <=> ADP + UTP (R00156, EC 2.7.4.6). Catalysed by nucleoside-diphosphate kinase: Rru_A2169.
(3) UTP => CTP. ATP + UTP + Ammonia <=> ADP + Orthophosphate + CTP (R00571, EC 6.3.4.2). Catalysed by CTP synthase: Rru_A1887. Alternatively: ATP + UTP + L-Glutamine + H2O <=> ADP + Orthophosphate + CTP + L-Glutamate (R00573, EC 6.3.4.2). Catalysed by CTP synthase: Rru_A1887.
(4) CTP <=> CDP. ATP + CDP <=> ADP + CTP (R00570, EC 2.7.4.6). Catalysed by nucleoside-diphosphate kinase: Rru_A2169.

NAD biosynthesis, aspartate => quinolinate => NAD (module M00115, complete in this genome):
(1) L-Aspartate => Iminoaspartate. L-Aspartate + Oxygen <=> Iminoaspartate + Hydrogen peroxide (R00481, EC 1.4.3.16). Catalysed by L-aspartate oxidase: Rru_A1433.
(2) Iminoaspartate => Quinolinate. Quinolinate + 2 H2O + Orthophosphate <=> Iminoaspartate + Glycerone phosphate (R04292, EC 2.5.1.72). Catalysed by quinolinate synthase: Rru_A1434.
(3) Quinolinate => Nicotinate D-ribonucleotide. Nicotinate D-ribonucleotide + Diphosphate + CO2 <=> Quinolinate + 5-Phospho-alpha-D-ribose 1-diphosphate (R03348, EC 2.4.2.19). Catalysed by nicotinate-nucleotide pyrophosphorylase (carboxylating): Rru_A1432.
(4) Nicotinate D-ribonucleotide => Deamino-NAD+. ATP + Nicotinate D-ribonucleotide <=> Diphosphate + Deamino-NAD+ (R03005, EC 2.7.7.18). Catalysed by nicotinate-nucleotide adenylyltransferase: Rru_A1237.
(5) Deamino-NAD+ => NAD+. ATP + Deamino-NAD+ + Ammonia <=> AMP + Diphosphate + NAD+ (R00189, EC 6.3.1.5). Catalysed by NAD+ synthase: Rru_A0687.

Pantothenate biosynthesis, valine/L-aspartate => pantothenate (module M00119, complete in this genome):
(1) L-Valine <=> 3-Methyl-2-oxobutanoic acid. L-Valine + 2-Oxoglutarate <=> 3-Methyl-2-oxobutanoic acid + L-Glutamate (R01214, EC 2.6.1.42). Catalysed by branched-chain amino acid aminotransferase: Rru_A0300, Rru_A0508, Rru_A1131, Rru_A2223.
(2) 3-Methyl-2-oxobutanoic acid => 2-Dehydropantoate. 5,10-Methylenetetrahydrofolate + 3-Methyl-2-oxobutanoic acid + H2O <=> Tetrahydrofolate + 2-Dehydropantoate (R01226, EC 2.1.2.11). Catalysed by 3-methyl-2-oxobutanoate hydroxymethyltransferase: Rru_A3321.
(3) 2-Dehydropantoate => (R)-Pantoate. (R)-Pantoate + NADP+ <=> 2-Dehydropantoate + NADPH + H+ (R02472, EC 1.1.1.169). Catalysed by 2-dehydropantoate 2-reductase: Rru_A3518.
(4) New starting compound: L-Aspartate => beta-Alanine. L-Aspartate <=> beta-Alanine + CO2 (R00489, EC 4.1.1.11). Catalysed by aspartate 1-decarboxylase: Rru_A0191.
(5) (R)-Pantoate + beta-Alanine => Pantothenate. ATP + (R)-Pantoate + beta-Alanine <=> AMP + Diphosphate + Pantothenate (R02473, EC 6.3.2.1). Catalysed by pantoate--beta-alanine ligase: Rru_A3320.

Coenzyme A biosynthesis, pantothenate => CoA (module M00120, complete in this genome):
(1) Pantothenate => D-4'-Phosphopantothenate. ATP + Pantothenate <=> ADP + D-4'-Phosphopantothenate (R03018, EC 2.7.1.33). Catalysed by type III pantothenate kinase: Rru_A1570.
(2) D-4'-Phosphopantothenate => (R)-4'-Phosphopantothenoyl-L-cysteine. CTP + D-4'-Phosphopantothenate + L-Cysteine <=> CMP + Diphosphate + (R)-4'-Phosphopantothenoyl-L-cysteine (R04231, EC 6.3.2.5). Catalysed by phosphopantothenoylcysteine decarboxylase / phosphopantothenate---cysteine ligase: Rru_A3796.
(3) (R)-4'-Phosphopantothenoyl-L-cysteine => Pantetheine 4'-phosphate. (R)-4'-Phosphopantothenoyl-L-cysteine <=> Pantetheine 4'-phosphate + CO2 (R03269, EC 4.1.1.36). Catalysed by phosphopantothenoylcysteine decarboxylase / phosphopantothenate---cysteine ligase: Rru_A3796.
(4) Pantetheine 4'-phosphate => Dephospho-CoA. ATP + Pantetheine 4'-phosphate <=> Diphosphate + Dephospho-CoA (R03035, EC 2.7.7.3). Catalysed by pantetheine-phosphate adenylyltransferase: Rru_A1743.
(5) Dephospho-CoA => CoA. ATP + Dephospho-CoA <=> ADP + CoA (R00130, EC 2.7.1.24). Catalysed by dephospho-CoA kinase: Rru_A3612.

Molybdenum cofactor biosynthesis, GTP => molybdenum cofactor (module M00880, complete in this genome):
(1) GTP => (8S)-3',8-Cyclo-7,8-dihydroguanosine 5'-triphosphate. GTP + S-Adenosyl-L-methionine + Reduced acceptor <=> (8S)-3',8-Cyclo-7,8-dihydroguanosine 5'-triphosphate + 5'-Deoxyadenosine + L-Methionine + Acceptor (R09394, EC 4.1.99.22). Catalysed by GTP 3',8-cyclase: Rru_A0325, Rru_A0518, Rru_A1288.
(2) (8S)-3',8-Cyclo-7,8-dihydroguanosine 5'-triphosphate => Precursor Z. (8S)-3',8-Cyclo-7,8-dihydroguanosine 5'-triphosphate + H2O <=> Precursor Z + Diphosphate (R11372, EC 4.6.1.17). Catalysed by cyclic pyranopterin monophosphate synthase: Rru_A2813.
(3) Precursor Z => Molybdopterin. Precursor Z + 2 Thiocarboxy-[sulfur-carrier protein] <=> Molybdopterin + 2 Sulfur-carrier protein (R09395, EC 2.8.1.12). Catalysed by molybdopterin synthase catalytic subunit: Rru_A2815.
(4) Molybdopterin => Adenylated molybdopterin. ATP + Molybdopterin <=> Diphosphate + Adenylated molybdopterin (R09726, EC 2.7.7.75). Catalysed by molybdopterin adenylyltransferase: Rru_A0268.
(5) Adenylated molybdopterin => Molybdoenzyme molybdenum cofactor. Adenylated molybdopterin + Molybdate <=> Molybdoenzyme molybdenum cofactor + AMP + H2O (R09735, EC 2.10.1.1). Catalysed by molybdopterin molybdotransferase: Rru_A2222.

Adenine ribonucleotide biosynthesis, IMP => ADP,ATP (module M00049, complete in this genome):
(1) IMP => N6-(1,2-Dicarboxyethyl)-AMP. GTP + IMP + L-Aspartate <=> GDP + Orthophosphate + N6-(1,2-Dicarboxyethyl)-AMP (R01135, EC 6.3.4.4). Catalysed by adenylosuccinate synthase: Rru_A1106, Rru_A1964.
(2) N6-(1,2-Dicarboxyethyl)-AMP => AMP. N6-(1,2-Dicarboxyethyl)-AMP <=> Fumarate + AMP (R01083, EC 4.3.2.2). Catalysed by adenylosuccinate lyase: Rru_A0716, Rru_A1963.
(3) AMP => ADP. ATP + AMP <=> 2 ADP (R00127, EC 2.7.4.3). Catalysed by adenylate kinase: Rru_A2667.
(4) ADP => ATP. ATP + NDP <=> ADP + Nucleoside triphosphate (R00331, EC 2.7.4.6). Catalysed by nucleoside-diphosphate kinase: Rru_A2169.

Lipoic acid biosynthesis, plants and bacteria, octanoyl-ACP => dihydrolipoyl-E2/H (module M00881, complete in this genome):
(1) Octanoyl-[acp] => [Lipoyl-carrier protein E2]-N6-octanoyl-L-lysine. Octanoyl-[acp] + Lipoyl-carrier protein E2 <=> [Lipoyl-carrier protein E2]-N6-octanoyl-L-lysine + Acyl-carrier protein (R12427, EC 2.3.1.181). Catalysed by lipoyl(octanoyl) transferase: Rru_A1996.
(2) [Lipoyl-carrier protein E2]-N6-octanoyl-L-lysine => Enzyme N6-(dihydrolipoyl)lysine. [Lipoyl-carrier protein E2]-N6-octanoyl-L-lysine + [Fe-S] cluster scaffold protein carrying a [4Fe-4S]2+ cluster + 2 S-Adenosyl-L-methionine + 2 Reduced [2Fe-2S] ferredoxin + 8 H+ <=> Enzyme N6-(dihydrolipoyl)lysine + [Fe-S] cluster scaffold protein + 2 Hydrogen sulfide + 4 Fe2+ + 2 L-Methionine + 2 5'-Deoxyadenosine + 2 Oxidized [2Fe-2S] ferredoxin (R12423, EC 2.8.1.8). Catalysed by lipoyl synthase: Rru_A1877.
(3) From the substrate of step 1: Octanoyl-[acp] => [Glycine cleavage system H]-N6-octanoyl-L-lysine. Octanoyl-[acp] + Glycine cleavage system H <=> [Glycine cleavage system H]-N6-octanoyl-L-lysine + Acyl-carrier protein (R12428, EC 2.3.1.181). Catalysed by lipoyl(octanoyl) transferase: Rru_A1996.
(4) [Glycine cleavage system H]-N6-octanoyl-L-lysine => Dihydrolipoylprotein. [Glycine cleavage system H]-N6-octanoyl-L-lysine + [Fe-S] cluster scaffold protein carrying a [4Fe-4S]2+ cluster + 2 S-Adenosyl-L-methionine + 2 Reduced [2Fe-2S] ferredoxin + 8 H+ <=> Dihydrolipoylprotein + [Fe-S] cluster scaffold protein + 2 Hydrogen sulfide + 4 Fe2+ + 2 L-Methionine + 2 5'-Deoxyadenosine + 2 Oxidized [2Fe-2S] ferredoxin (R12424, EC 2.8.1.8). Catalysed by lipoyl synthase: Rru_A1877.

Glutathione biosynthesis, glutamate => glutathione (module M00118, complete in this genome):
(1) L-Glutamate => gamma-L-Glutamyl-L-cysteine. ATP + L-Glutamate + L-Cysteine <=> ADP + Orthophosphate + gamma-L-Glutamyl-L-cysteine (R00894, EC 6.3.2.2). Catalysed by glutamate---cysteine ligase: Rru_A0570.
(2) gamma-L-Glutamyl-L-cysteine => Glutathione. ATP + gamma-L-Glutamyl-L-cysteine + Glycine <=> ADP + Orthophosphate + Glutathione (R00497, EC 6.3.2.3). Catalysed by glutathione synthase: Rru_A3690.

Cobalamin biosynthesis, anaerobic, uroporphyrinogen III => sirohydrochlorin => cobyrinate a,c-diamide (module M00924, partly present):
(1) Uroporphyrinogen III => Precorrin 2. 2 S-Adenosyl-L-methionine + Uroporphyrinogen III <=> 2 S-Adenosyl-L-homocysteine + Precorrin 2 (R03194, EC 2.1.1.107). Catalysed by uroporphyrin-III C-methyltransferase / precorrin-2 dehydrogenase / sirohydrochlorin ferrochelatase: Rru_A1933; uroporphyrin-III C-methyltransferase: Rru_A3362.
(2) Precorrin 2 => Sirohydrochlorin. Precorrin 2 + NAD+ <=> Sirohydrochlorin + NADH + H+ (R03947, EC 1.3.1.76). Catalysed by uroporphyrin-III C-methyltransferase / precorrin-2 dehydrogenase / sirohydrochlorin ferrochelatase: Rru_A1933.
(3) Sirohydrochlorin => Cobalt-sirohydrochlorin. Reaction R05807. No gene is listed for this step.
(4) Cobalt-sirohydrochlorin => Cobalt-factor III. Cobalt-sirohydrochlorin + S-Adenosyl-L-methionine <=> Cobalt-factor III + S-Adenosyl-L-homocysteine (R05808, EC 2.1.1.151). Catalysed by precorrin-2/cobalt-factor-2 C20-methyltransferase: Rru_A2990.
(5) Cobalt-factor III => Cobalt-precorrin 4. S-Adenosyl-L-methionine + Cobalt-factor III + Reduced acceptor <=> S-Adenosyl-L-homocysteine + Cobalt-precorrin 4 + Acceptor (R11580, EC 2.1.1.272). Catalysed by precorrin-3B C17-methyltransferase / cobalt-factor III methyltransferase: Rru_A2989.
(6) Cobalt-precorrin 4 => Cobalt-precorrin 5A. Cobalt-precorrin 4 + S-Adenosyl-L-methionine <=> Cobalt-precorrin 5A + S-Adenosyl-L-homocysteine (R05810, EC 2.1.1.271). Catalysed by precorrin-4/cobalt-precorrin-4 C11-methyltransferase: Rru_A3384.
(7) Cobalt-precorrin 5A => Cobalt-precorrin 5B. Reaction R07772. No gene is listed for this step.
(8) Cobalt-precorrin 5B => Cobalt-precorrin 6. Cobalt-precorrin 5B + S-Adenosyl-L-methionine <=> Cobalt-precorrin 6 + S-Adenosyl-L-homocysteine (R07773, EC 2.1.1.195). Catalysed by cobalt-precorrin-5B (C1)-methyltransferase: Rru_A2996.
(9) Cobalt-precorrin 6 => Cobalt-dihydro-precorrin 6. Cobalt-precorrin 6 + NADH + H+ <=> Cobalt-dihydro-precorrin 6 + NAD+ (R05812, EC 1.3.1.106). Catalysed by precorrin-6A/cobalt-precorrin-6A reductase: Rru_A2988.
(10) Cobalt-dihydro-precorrin 6 => Cobalt-precorrin 7. Cobalt-dihydro-precorrin 6 + S-Adenosyl-L-methionine <=> Cobalt-precorrin 7 + S-Adenosyl-L-homocysteine + CO2 (R07774, EC 2.1.1.196). Catalysed by precorrin-6B C5,15-methyltransferase / cobalt-precorrin-6B C5,C15-methyltransferase: Rru_A2992.
(11) Cobalt-precorrin 7 => Cobalt-precorrin 8. Cobalt-precorrin 7 + S-Adenosyl-L-methionine <=> Cobalt-precorrin 8 + S-Adenosyl-L-homocysteine (R07775, EC 2.1.1.289). Catalysed by precorrin-6B C5,15-methyltransferase / cobalt-precorrin-6B C5,C15-methyltransferase: Rru_A2992.
(12) Cobalt-precorrin 8 <=> Cobyrinate (R05814, EC 5.4.99.60). Catalysed by precorrin-8X/cobalt-precorrin-8 methylmutase: Rru_A2991.
(13) Cobyrinate => Cob(II)yrinate a,c diamide. Cobyrinate + 2 L-Glutamine + 2 ATP + 2 H2O <=> Cob(II)yrinate a,c diamide + 2 L-Glutamate + 2 ADP + 2 Orthophosphate (R05815, EC 6.3.5.11). Catalysed by cobyrinic acid a,c-diamide synthase: Rru_A3359.

Cobalamin biosynthesis, aerobic, uroporphyrinogen III => precorrin 2 => cobyrinate a,c-diamide (module M00925, partly present):
(1) Uroporphyrinogen III => Precorrin 2. Reaction R03194 (Rru_A1933, Rru_A3362), as in step 1 of module M00924.
(2) Precorrin 2 => Precorrin 3A. S-Adenosyl-L-methionine + Precorrin 2 <=> S-Adenosyl-L-homocysteine + Precorrin 3A + H+ (R03948, EC 2.1.1.130). Catalysed by precorrin-2/cobalt-factor-2 C20-methyltransferase: Rru_A2990.
(3) Precorrin 3A => Precorrin 3B. Reaction R05217. No gene is listed for this step.
(4) Precorrin 3B => Precorrin 4. S-Adenosyl-L-methionine + Precorrin 3B <=> S-Adenosyl-L-homocysteine + Precorrin 4 (R05180, EC 2.1.1.131). Catalysed by precorrin-3B C17-methyltransferase / cobalt-factor III methyltransferase: Rru_A2989.
(5) Precorrin 4 => Precorrin 5. S-Adenosyl-L-methionine + Precorrin 4 <=> S-Adenosyl-L-homocysteine + Precorrin 5 (R05181, EC 2.1.1.133). Catalysed by precorrin-4/cobalt-precorrin-4 C11-methyltransferase: Rru_A3384.
(6) Precorrin 5 => Precorrin 6X. Precorrin 6X + Acetate + S-Adenosyl-L-homocysteine <=> Precorrin 5 + S-Adenosyl-L-methionine + H2O (R05219, EC 2.1.1.152). Catalysed by precorrin-6A synthase: Rru_A2970.
(7) Precorrin 6X => Precorrin 6Y. Precorrin 6Y + NADP+ <=> Precorrin 6X + NADPH + H+ (R05150, EC 1.3.1.54). Catalysed by precorrin-6A/cobalt-precorrin-6A reductase: Rru_A2988.
(8) Precorrin 6Y => Precorrin 8X. 2 S-Adenosyl-L-methionine + Precorrin 6Y <=> 2 S-Adenosyl-L-homocysteine + Precorrin 8X + CO2 (R05149, EC 2.1.1.132). Catalysed by precorrin-6B C5,15-methyltransferase / cobalt-precorrin-6B C5,C15-methyltransferase: Rru_A2992.
(9) Precorrin 8X <=> Hydrogenobyrinate (R05177, EC 5.4.99.61). Catalysed by precorrin-8X/cobalt-precorrin-8 methylmutase: Rru_A2991.
(10) Hydrogenobyrinate => Hydrogenobyrinate a,c diamide. Hydrogenobyrinate + 2 L-Glutamine + 2 ATP + 2 H2O <=> Hydrogenobyrinate a,c diamide + 2 Orthophosphate + 2 L-Glutamate + 2 ADP (R05224, EC 6.3.5.9). Catalysed by cobyrinic acid a,c-diamide synthase: Rru_A3359.
(11) Hydrogenobyrinate a,c diamide => Cob(II)yrinate a,c diamide. Hydrogenobyrinate a,c diamide + Cobalt ion + ATP + H2O <=> Cob(II)yrinate a,c diamide + Orthophosphate + ADP + H+ (R05227, EC 6.6.1.2). Catalysed by cobaltochelatase CobN: Rru_A3366; cobaltochelatase CobS: Rru_A0206; cobaltochelatase CobT: Rru_A0207.

Riboflavin biosynthesis, plants and bacteria, GTP => riboflavin/FMN/FAD (module M00125, partly present):
(1) GTP => 2,5-Diamino-6-(5-phospho-D-ribosylamino)pyrimidin-4(3H)-one. GTP + 4 H2O <=> Formate + 2,5-Diamino-6-(5-phospho-D-ribosylamino)pyrimidin-4(3H)-one + 2 Orthophosphate (R00425, EC 3.5.4.25). Catalysed by GTP cyclohydrolase II: Rru_A3637; 3,4-dihydroxy 2-butanone 4-phosphate synthase / GTP cyclohydrolase II: Rru_A1823.
(2) 2,5-Diamino-6-(5-phospho-D-ribosylamino)pyrimidin-4(3H)-one => 5-Amino-6-(5'-phosphoribosylamino)uracil. 2,5-Diamino-6-(5-phospho-D-ribosylamino)pyrimidin-4(3H)-one + H2O <=> 5-Amino-6-(5'-phosphoribosylamino)uracil + Ammonia (R03459, EC 3.5.4.26). Catalysed by diaminohydroxyphosphoribosylaminopyrimidine deaminase / 5-amino-6-(5-phosphoribosylamino)uracil reductase: Rru_A1825.
(3) 5-Amino-6-(5'-phosphoribosylamino)uracil => 5-Amino-6-(5'-phospho-D-ribitylamino)uracil. 5-Amino-6-(5'-phospho-D-ribitylamino)uracil + NADP+ <=> 5-Amino-6-(5'-phosphoribosylamino)uracil + NADPH + H+ (R03458, EC 1.1.1.193). Catalysed by diaminohydroxyphosphoribosylaminopyrimidine deaminase / 5-amino-6-(5-phosphoribosylamino)uracil reductase: Rru_A1825.
(4) 5-Amino-6-(5'-phospho-D-ribitylamino)uracil => 5-Amino-6-(1-D-ribitylamino)uracil. Reaction R07280. No gene is listed for this step.
(5) New starting compound: D-Ribulose 5-phosphate => L-3,4-Dihydroxybutan-2-one 4-phosphate. D-Ribulose 5-phosphate <=> L-3,4-Dihydroxybutan-2-one 4-phosphate + Formate (R07281, EC 4.1.99.12). Catalysed by 3,4-dihydroxy 2-butanone 4-phosphate synthase: Rru_A2197; 3,4-dihydroxy 2-butanone 4-phosphate synthase / GTP cyclohydrolase II: Rru_A1823.
(6) 5-Amino-6-(1-D-ribitylamino)uracil + L-3,4-Dihydroxybutan-2-one 4-phosphate => 6,7-Dimethyl-8-(D-ribityl)lumazine. 5-Amino-6-(1-D-ribitylamino)uracil + L-3,4-Dihydroxybutan-2-one 4-phosphate <=> 6,7-Dimethyl-8-(D-ribityl)lumazine + 2 H2O + Orthophosphate (R04457, EC 2.5.1.78). Catalysed by 6,7-dimethyl-8-ribityllumazine synthase: Rru_A1822.
(7) 6,7-Dimethyl-8-(D-ribityl)lumazine => Riboflavin. 2 6,7-Dimethyl-8-(D-ribityl)lumazine <=> Riboflavin + 5-Amino-6-(1-D-ribitylamino)uracil (R00066, EC 2.5.1.9). Catalysed by riboflavin synthase: Rru_A1824.
(8) Riboflavin => FMN. ATP + Riboflavin <=> ADP + FMN (R00549, EC 2.7.1.26). Catalysed by riboflavin kinase / FMN adenylyltransferase: Rru_A2965.
(9) FMN => FAD. ATP + FMN <=> Diphosphate + FAD (R00161, EC 2.7.7.2). Catalysed by riboflavin kinase / FMN adenylyltransferase: Rru_A2965.

Heme biosynthesis, plants and bacteria, glutamate => heme (module M00121, partly present):
(1) L-Glutamate => L-Glutamyl-tRNA(Glu). tRNA(Glu) + L-Glutamate + ATP <=> L-Glutamyl-tRNA(Glu) + Diphosphate + AMP (R05578, EC 6.1.1.17). Catalysed by glutamyl-tRNA synthetase: Rru_A0688, Rru_A1601.
(2) L-Glutamyl-tRNA(Glu) => (S)-4-Amino-5-oxopentanoate. L-Glutamyl-tRNA(Glu) + NADPH + H+ <=> (S)-4-Amino-5-oxopentanoate + tRNA(Glu) + NADP+ (R04109, EC 1.2.1.70). Catalysed by glutamyl-tRNA reductase: Rru_A0749.
(3) (S)-4-Amino-5-oxopentanoate => 5-Aminolevulinate. Reaction R02272. No gene is listed for this step.
(4) 5-Aminolevulinate => Porphobilinogen. 2 5-Aminolevulinate <=> Porphobilinogen + 2 H2O (R00036, EC 4.2.1.24). Catalysed by porphobilinogen synthase: Rru_A0141, Rru_A1837.
(5) Porphobilinogen => Hydroxymethylbilane. 4 Porphobilinogen + H2O <=> Hydroxymethylbilane + 4 Ammonia (R00084, EC 2.5.1.61). Catalysed by hydroxymethylbilane synthase: Rru_A3568.
(6) Hydroxymethylbilane => Uroporphyrinogen III. Reaction R03165. No gene is listed for this step.
(7) Uroporphyrinogen III => Coproporphyrinogen III. Uroporphyrinogen III <=> Coproporphyrinogen III + 4 CO2 (R03197, EC 4.1.1.37). Catalysed by uroporphyrinogen decarboxylase: Rru_A3616.
(8) Coproporphyrinogen III => Protoporphyrinogen IX. Coproporphyrinogen III + 2 S-Adenosyl-L-methionine <=> Protoporphyrinogen IX + 2 CO2 + 2 L-Methionine + 2 5'-Deoxyadenosine (R06895, EC 1.3.98.3). Catalysed by oxygen-independent coproporphyrinogen III oxidase: Rru_A2504.
(9) Protoporphyrinogen IX => Protoporphyrin. Protoporphyrinogen IX + 3 Acceptor <=> Protoporphyrin + 3 Reduced acceptor (R12605, EC 1.3.99.-). Catalysed by protoporphyrinogen IX oxidase: Rru_A3618.
(10) Protoporphyrin => Heme. Protoporphyrin + Fe2+ <=> Heme + 2 H+ (R00310, EC 4.98.1.1). Catalysed by protoporphyrin/coproporphyrin ferrochelatase: Rru_A3617.

Pimeloyl-ACP biosynthesis, BioC-BioH pathway, malonyl-ACP => pimeloyl-ACP (module M00572, partly present):
(1) Malonyl-[acyl-carrier protein] => Malonyl-[acp] methyl ester. Reaction R09543. No gene is listed for this step.
(2) Malonyl-[acp] methyl ester => 3-Ketoglutaryl-[acp] methyl ester. Malonyl-[acp] methyl ester + Malonyl-[acyl-carrier protein] <=> 3-Ketoglutaryl-[acp] methyl ester + CO2 + Acyl-carrier protein (R10115, EC 2.3.1.179). Catalysed by 3-oxoacyl-[acyl-carrier-protein] synthase II: Rru_A0418.
(3) 3-Ketoglutaryl-[acp] methyl ester => 3-Hydroxyglutaryl-[acp] methyl ester. 3-Ketoglutaryl-[acp] methyl ester + NADPH + H+ <=> 3-Hydroxyglutaryl-[acp] methyl ester + NADP+ (R10116, EC 1.1.1.100). Catalysed by 3-oxoacyl-[acyl-carrier protein] reductase: Rru_A0416, Rru_A3017.
